One subsystem of Gut microbiome atlas model msp_1257, a genome-scale metabolic model of [Clostridium] sp. CAG:921 (metagenomic species pangenome msp_1257): 5 reactions.
The model file names no subsystems; reactions are grouped by the subsystem or pathway that their identifiers have in BiGG, VMH, KEGG or MetaCyc, so a group may be only a fragment of its pathway.

1. Acetyl phosphate phosphohydrolase, EC 3.6.1.7
   H2O + Acetylphosphate -> Phosphate + Acetate + 2 H+  (cytosol)

2. S-(2-Hydroxyacyl)glutathione hydrolase, EC 3.1.2.6
   H2O + (R)-S-Lactoylglutathione -> GSH + H+ + D-Lactate  (cytosol)

3. NTP:pyruvate O2-phosphotransferase, EC 2.7.1.40
   Phosphoenolpyruvate + NDP -> Pyruvate + NTP  (cytosol)

4. Acetyl-CoA:formate C-acetyltransferase, EC 2.3.1.54
   CoA + Pyruvate -> Acetyl-CoA + Formate  (cytosol)

5. (R)-Lactate:NAD+ oxidoreductase, EC 1.1.1.28
   NADH + Pyruvate + H+ -> NAD + D-Lactate  (cytosol)

Subsystem: Pyruvate metabolism